# Cardiolipin Biosynthesis CL(10:0/16:0/17:0/24:0) (SMP0178158)

Organism: Homo sapiens
Category: Metabolite Pathway / Metabolic

## Summary
Cardiolipin (CL) is an important component of the inner mitochondrial membrane where it constitutes about 20% of the total lipid composition. It is essential for the optimal function of numerous enzymes that are involved in mitochondrial energy metabolism (Wikipedia). Cardiolipin biosynthesis occurs mainly in the mitochondria, but there also exists an alternative synthesis route for CDP-diacylglycerol that takes place in the endoplasmic reticulum. This second route may supplement this pathway. All membrane-localized enzymes are coloured dark green in the image. First, dihydroxyacetone phosphate (or glycerone phosphate) from glycolysis is used by the cytosolic enzyme glycerol-3-phosphate dehydrogenase [NAD(+)] to synthesize sn-glycerol 3-phosphate. Second, the mitochondrial outer membrane enzyme glycerol-3-phosphate acyltransferase esterifies an acyl-group to the sn-1 position of sn-glycerol 3-phosphate to form 1-acyl-sn-glycerol 3-phosphate (lysophosphatidic acid or LPA). Third, the enzyme 1-acyl-sn-glycerol-3-phosphate acyltransferase converts LPA into phosphatidic acid (PA or 1,2-diacyl-sn-glycerol 3-phosphate) by esterifying an acyl-group to the sn-2 position of the glycerol backbone. PA is then transferred to the inner mitochondrial membrane to continue cardiolipin synthesis. Fourth, magnesium-dependent phosphatidate cytidylyltransferase catalyzes the conversion of PA into CDP-diacylglycerol. Fifth, CDP-diacylglycerol--glycerol-3-phosphate 3-phosphatidyltransferase synthesizes phosphatidylglycerophosphate (PGP). Sixth, phosphatidylglycerophosphatase and protein-tyrosine phosphatase dephosphorylates PGP to form phosphatidylglycerol (PG). Last, cardiolipin synthase catalyzes the synthesis of cardiolipin by transferring a phosphatidyl group from a second CDP-diacylglycerol to PG. It requires a divalent metal cation cofactor.

## References
PMID 16678169, PMID 21173190, PMID 22409430, PMID 16460752, PMID 24549054, PMID 7772607, PMID 14702039, PMID 17974005